Corynebacterium glutamicum ATCC 13032 (ModelSEED/ProjectNotebooks): Biotin metabolism
Organism: Corynebacterium glutamicum ATCC 13032
3 reactions and 3 genes.
The model file names no subsystems; reactions are grouped by the subsystem or pathway that their identifiers have in BiGG, VMH, KEGG or MetaCyc, so a group may be only a fragment of its pathway.

1. Biotin:CoA ligase (AMP-forming) (rxn00792), EC 6.2.1.11, 6.3.4.10, 6.3.4.11
   PPi + Biotinyl-5-AMP -> BIOT + ATP + H+  (cytosol)
   Genes: peg_322

2. S-Adenosyl-L-methionine:8-amino-7-oxononanoate aminotransferase (rxn02312), EC 2.6.1.62
   S-Adenosyl-L-methionine + 8-Amino-7-oxononanoate <-> S-Adenosyl-4-methylthio-2-oxobutanoate + 7-8-Diaminononanoate  (cytosol)
   Genes: peg_1529

3. 7,8-Diaminononanoate:carbon-dioxide cyclo-ligase (rxn02277), EC 6.3.3.3
   7-8-Diaminononanoate + CO2 + ATP -> Phosphate + 3 H+ + ADP + Dethiobiotin  (cytosol)
   Genes: peg_1530

Genes: peg_322, peg_1529, peg_1530